Pinene, camphor and geraniol degradation - Methylobacterium sp. XJLW
KEGG pathway metx00907
Organism: Methylobacterium sp. XJLW (Prokaryotes > Bacteria > Alphaproteobacteria > Methylobacterium)
Derived from the reference map by orthology, which does not show that the pathway is active here.
Only part of this genome's gene assignments is listed here.
Class: Metabolism > Metabolism of terpenoids and polyketides

## Reactions
  3-Hydroxy-3-(4-methylpent-3-en-1-yl)glutaryl-CoA => 7-Methyl-3-oxo-6-octenoyl-CoA. 3-Hydroxy-3-(4-methylpent-3-en-1-yl)glutaryl-CoA <=> 7-Methyl-3-oxo-6-octenoyl-CoA + Acetate (R08090, EC 4.1.3.4). Catalysed by hydroxymethylglutaryl-CoA lyase: A3862_12100.
  (2E)-5-Methylhexa-2,4-dienoyl-CoA => 3-Hydroxy-5-methylhex-4-enoyl-CoA. (2E)-5-Methylhexa-2,4-dienoyl-CoA + H2O <=> 3-Hydroxy-5-methylhex-4-enoyl-CoA (R08093, EC 4.2.1.17). Catalysed by enoyl-CoA hydratase: A3862_12530; 3-hydroxyacyl-CoA dehydrogenase / enoyl-CoA hydratase / 3-hydroxybutyryl-CoA epimerase: A3862_02210.
  3-Hydroxy-5-methylhex-4-enoyl-CoA => 5-Methyl-3-oxo-4-hexenoyl-CoA. 3-Hydroxy-5-methylhex-4-enoyl-CoA + NAD+ <=> 5-Methyl-3-oxo-4-hexenoyl-CoA + NADH + H+ (R08094, EC 1.1.1.35). Catalysed by 3-hydroxyacyl-CoA dehydrogenase / enoyl-CoA hydratase / 3-hydroxybutyryl-CoA epimerase: A3862_02210.
  cis-2-Methyl-5-isopropylhexa-2,5-dienoyl-CoA => 3-Hydroxy-2,6-dimethyl-5-methylene-heptanoyl-CoA. cis-2-Methyl-5-isopropylhexa-2,5-dienoyl-CoA + H2O <=> 3-Hydroxy-2,6-dimethyl-5-methylene-heptanoyl-CoA (R06411, EC 4.2.1.17). Catalysed by enoyl-CoA hydratase: A3862_12530; 3-hydroxyacyl-CoA dehydrogenase / enoyl-CoA hydratase / 3-hydroxybutyryl-CoA epimerase: A3862_02210.
  trans-2-Methyl-5-isopropylhexa-2,5-dienoyl-CoA => 3-Hydroxy-2,6-dimethyl-5-methylene-heptanoyl-CoA. trans-2-Methyl-5-isopropylhexa-2,5-dienoyl-CoA + H2O <=> 3-Hydroxy-2,6-dimethyl-5-methylene-heptanoyl-CoA (R06412, EC 4.2.1.17). Catalysed by enoyl-CoA hydratase: A3862_12530; 3-hydroxyacyl-CoA dehydrogenase / enoyl-CoA hydratase / 3-hydroxybutyryl-CoA epimerase: A3862_02210.
